Fatty acid biosynthesis in Chlamydia trachomatis L2b/CV204
Subsystem of Path2Models BMID000000142312, a genome-scale metabolic model of Chlamydia trachomatis L2b/CV204. It holds 43 reactions and 11 genes.
The model assigns no subsystems; reactions are grouped by the KEGG pathway of their KEGG reaction, so a group may be only a fragment of its pathway. Arrows are two-way because the pipeline did not curate directions.

- H(+) + NADH(2-) + (2E)-Octadecenoyl-[acp] <-> Octadecanoyl-[acyl-carrier protein] + NAD(+) in the intracellular. R07765 (EC 1.3.1.93), encoded by L2BCV204_00105.
- H(+) + NADH(2-) + trans-Hexadec-2-enoyl-[acp] <-> NAD(+) + palmitoyl-[acyl-carrier protein] in the intracellular. Hexadecanoyl-[acyl-carrier protein]:malonyl-CoA C-acyltransferase(decarboxylating, oxoacyl- and enoyl-reducing) (EC 1.3.1.9, 2.3.1.86), encoded by L2BCV204_00105.
- CO(2) + 3-Oxostearoyl-[acp] + holo-[acyl-carrier protein] <-> carboxyacetyl-[acyl-carrier protein] + palmitoyl-[acyl-carrier protein] in the intracellular. R07762 (EC 2.3.1.179, 2.3.1.199, 2.3.1.41), encoded by L2BCV204_00818.
- H(+) + trans-Hexadec-2-enoyl-[acp] + NADPH <-> NADP(+) + palmitoyl-[acyl-carrier protein] in the intracellular. Hexadecanoyl-[acyl-carrier protein:malonyl-CoA C-acyltransferase(decarboxylating, oxoacyl- and enoyl-reducing and thioester-hydrolysing) (EC 1.3.1.10, 2.3.1.85), encoded by L2BCV204_00105.
- H(+) + 3-Oxostearoyl-[acp] + NADPH <-> 3-Hydroxyoctadecanoyl-[acp] + NADP(+) in the intracellular. R07763 (EC 1.1.1.100), encoded by L2BCV204_00242.
- H2O + (2E)-Octadecenoyl-[acp] <-> 3-Hydroxyoctadecanoyl-[acp] in the intracellular. R07764 (EC 4.2.1.134), encoded by L2BCV204_00558.
- H(+) + 3-oxopalmitoyl-[acyl-carrier protein] + NADPH <-> (3R)-3-Hydroxypalmitoyl-[acyl-carrier protein] + NADP(+) in the intracellular. (3R)-3-Hydroxypalmitoyl-[acyl-carrier-protein]:NADP+ oxidoreductase (EC 1.1.1.100, 2.3.1.85, 2.3.1.86), encoded by L2BCV204_00242.
- H2O + trans-Hexadec-2-enoyl-[acp] <-> (3R)-3-Hydroxypalmitoyl-[acyl-carrier protein] in the intracellular. (3R)-3-Hydroxypalmitoyl-[acyl-carrier-protein] hydro-lyase (EC 2.3.1.85, 2.3.1.86, 4.2.1.59, 4.2.1.61), encoded by L2BCV204_00558.
- H(+) + 3-Oxotetradecanoyl-[acp] + NADPH <-> (3R)-3-Hydroxytetradecanoyl-[acyl-carrier protein] + NADP(+) in the intracellular. (3R)-3-Hydroxytetradecanoyl-[acyl-carrier-protein]:NADP+ oxidoreductase (EC 1.1.1.100, 2.3.1.85, 2.3.1.86), encoded by L2BCV204_00242.
- H2O + trans-Tetradec-2-enoyl-[acp] <-> (3R)-3-Hydroxytetradecanoyl-[acyl-carrier protein] in the intracellular. (3R)-3-Hydroxypalmitoyl-[acyl-carrier-protein] hydro-lyase (EC 2.3.1.85, 2.3.1.86, 4.2.1.59, 4.2.1.61), encoded by L2BCV204_00558.
- H(+) + 3-Oxododecanoyl-[acp] + NADPH <-> (R)-3-Hydroxydodecanoyl-[acp] + NADP(+) in the intracellular. (3R)-3-Hydroxydodecanoyl-[acyl-carrier-protein]:NADP+ oxidoreductase (EC 1.1.1.100, 2.3.1.85, 2.3.1.86), encoded by L2BCV204_00242.
- H2O + trans-Dodec-2-enoyl-[acp] <-> (R)-3-Hydroxydodecanoyl-[acp] in the intracellular. (3R)-3-Hydroxybutanoyl-[acyl-carrier-protein] hydro-lyase (EC 2.3.1.85, 2.3.1.86, 4.2.1.58, 4.2.1.59, 4.2.1.60, 4.2.1.61), encoded by L2BCV204_00558.
- H(+) + 3-Oxodecanoyl-[acp] + NADPH <-> (3R)-3-Hydroxydecanoyl-[acyl-carrier protein] + NADP(+) in the intracellular. (3R)-3-Hydroxydecanoyl-[acyl-carrier-protein]:NADP+ oxidoreductase (EC 1.1.1.100, 2.3.1.85, 2.3.1.86), encoded by L2BCV204_00242.
- H2O + trans-Dec-2-enoyl-[acp] <-> (3R)-3-Hydroxydecanoyl-[acyl-carrier protein] in the intracellular. (3R)-3-Hydroxybutanoyl-[acyl-carrier-protein] hydro-lyase (EC 2.3.1.85, 2.3.1.86, 4.2.1.58, 4.2.1.59, 4.2.1.60, 4.2.1.61), encoded by L2BCV204_00558.
- H(+) + 3-Oxooctanoyl-[acp] + NADPH <-> (3R)-3-Hydroxyoctanoyl-[acyl-carrier protein] + NADP(+) in the intracellular. (3R)-3-Hydroxyoctanoyl-[acyl-carrier-protein]:NADP+ oxidoreductase (EC 1.1.1.100, 2.3.1.85, 2.3.1.86), encoded by L2BCV204_00242.
- H2O + trans-Oct-2-enoyl-[acp] <-> (3R)-3-Hydroxyoctanoyl-[acyl-carrier protein] in the intracellular. (3R)-3-Hydroxybutanoyl-[acyl-carrier-protein] hydro-lyase (EC 2.3.1.85, 2.3.1.86, 4.2.1.58, 4.2.1.59, 4.2.1.61), encoded by L2BCV204_00558.
- H(+) + 3-Oxohexanoyl-[acp] + NADPH <-> (R)-3-Hydroxyhexanoyl-[acp] + NADP(+) in the intracellular. (3R)-3-Hydroxyhexanoyl-[acyl-carrier-protein]:NADP+ oxidoreductase (EC 1.1.1.100, 2.3.1.85, 2.3.1.86), encoded by L2BCV204_00242.
- H2O + trans-Hex-2-enoyl-[acp] <-> (R)-3-Hydroxyhexanoyl-[acp] in the intracellular. (3R)-3-Hydroxybutanoyl-[acyl-carrier-protein] hydro-lyase (EC 2.3.1.85, 2.3.1.86, 4.2.1.58, 4.2.1.59), encoded by L2BCV204_00558.
- H(+) + acetoacetyl-[acyl-carrier protein] + NADPH <-> NADP(+) + (3R)-3-Hydroxybutanoyl-[acyl-carrier protein] in the intracellular. (3R)-3-Hydroxybutanoyl-[acyl-carrier protein]:NADP+ oxidoreductase (EC 1.1.1.100, 2.3.1.85, 2.3.1.86), encoded by L2BCV204_00242.
- H2O + But-2-enoyl-[acyl-carrier protein] <-> (3R)-3-Hydroxybutanoyl-[acyl-carrier protein] in the intracellular. (3R)-3-Hydroxybutanoyl-[acyl-carrier-protein] hydro-lyase (EC 4.2.1.58, 4.2.1.59), encoded by L2BCV204_00558.
- H(+) + trans-Tetradec-2-enoyl-[acp] + NADPH <-> NADP(+) + myristoyl-[acyl-carrier protein] in the intracellular. Tetradecanoyl-[acyl-carrier protein]:malonyl-CoA C-acyltransferase(decarboxylating, oxoacyl- and enoyl-reducing and thioester-hydrolysing) (EC 1.3.1.10, 2.3.1.85), encoded by L2BCV204_00105.
- CO(2) + 3-oxopalmitoyl-[acyl-carrier protein] + holo-[acyl-carrier protein] <-> carboxyacetyl-[acyl-carrier protein] + myristoyl-[acyl-carrier protein] in the intracellular. Tetradecanoyl-[acyl-carrier protein]:malonyl-[acyl-carrier-protein] C-acyltransferase (decarboxylating) (EC 2.3.1.179, 2.3.1.180, 2.3.1.41, 2.3.1.85, 2.3.1.86), encoded by L2BCV204_00818.
- acetyl-[acyl-carrier protein] + carboxyacetyl-[acyl-carrier protein] <-> acetoacetyl-[acyl-carrier protein] + CO(2) + holo-[acyl-carrier protein] in the intracellular. Acyl-[acyl-carrier-protein]:malonyl-[acyl-carrier-protein] C-acyltransferase (decarboxylating) (EC 2.3.1.179, 2.3.1.180, 2.3.1.41, 2.3.1.85, 2.3.1.86), encoded by L2BCV204_00244 or L2BCV204_00818.
- CoA + acetyl-[acyl-carrier protein] <-> acetyl-CoA(4-) + holo-[acyl-carrier protein] in the intracellular. acetyl-CoA:[acyl-carrier-protein] S-acetyltransferase (EC 2.3.1.179, 2.3.1.180, 2.3.1.38, 2.3.1.41, 2.3.1.85, 2.3.1.86), encoded by L2BCV204_00244 or MetaCyc_GJU4_863_MONOMER.
- CO(2) + 3-Oxotetradecanoyl-[acp] + holo-[acyl-carrier protein] <-> carboxyacetyl-[acyl-carrier protein] + a dodecanoyl-[acp] in the intracellular. dodecanoyl-[acyl-carrier-protein]:malonyl-[acyl-carrier-protein] C-acyltransferase (decarboxylating) (EC 2.3.1.179, 2.3.1.180, 2.3.1.41, 2.3.1.85, 2.3.1.86), encoded by L2BCV204_00818.
- H(+) + NADH(2-) + trans-Dodec-2-enoyl-[acp] <-> a dodecanoyl-[acp] + NAD(+) in the intracellular. Dodecanoyl-[acyl-carrier protein]:malonyl-CoA C-acyltransferase(decarboxylating, oxoacyl- and enoyl-reducing) (EC 1.3.1.9, 2.3.1.86), encoded by L2BCV204_00105.
- H(+) + trans-Dodec-2-enoyl-[acp] + NADPH <-> NADP(+) + a dodecanoyl-[acp] in the intracellular. Dodecanoyl-[acyl-carrier protein]: malonyl-CoA C-acyltransferase(decarboxylating, oxoacyl- and enoyl-reducing and thioester-hydrolysing) (EC 1.3.1.10, 2.3.1.85), encoded by L2BCV204_00105.
- H2O + a dodecanoyl-[acp] <-> H(+) + laurate + holo-[acyl-carrier protein] in the intracellular. Dodecanoyl-[acyl-carrier-protein] hydrolase (EC 3.1.2.14, 3.1.2.21), no gene assigned.
- CO(2) + 3-Oxododecanoyl-[acp] + holo-[acyl-carrier protein] <-> decanoyl-[acyl-carrier protein] + carboxyacetyl-[acyl-carrier protein] in the intracellular. Decanoyl-[acyl-carrier protein]:malonyl-[acyl-carrier-protein] C-acyltransferase (decarboxylating) (EC 2.3.1.179, 2.3.1.180, 2.3.1.41, 2.3.1.85, 2.3.1.86), encoded by L2BCV204_00818.
- H(+) + NADH(2-) + trans-Dec-2-enoyl-[acp] <-> decanoyl-[acyl-carrier protein] + NAD(+) in the intracellular. Decanoyl-[acyl-carrier protein]:malonyl-CoA C-acyltransferase(decarboxylating, oxoacyl- and enoyl-reducing) (EC 1.3.1.9, 2.3.1.86), encoded by L2BCV204_00105.
- H(+) + trans-Dec-2-enoyl-[acp] + NADPH <-> decanoyl-[acyl-carrier protein] + NADP(+) in the intracellular. Decanoyl-[acyl-carrier protein]:malonyl-CoA C-acyltransferase(decarboxylating, oxoacyl- and enoyl-reducing and thioester-hydrolysing) (EC 1.3.1.10, 2.3.1.85), encoded by L2BCV204_00105.
- H(+) + trans-Oct-2-enoyl-[acp] + NADPH <-> NADP(+) + octanoyl-[acyl-carrier protein] in the intracellular. Octanoyl-[acyl-carrier protein]:malonyl-CoA C-acyltransferase(decarboxylating, oxoacyl- and enoyl-reducing and thioester-hydrolysing) (EC 1.3.1.10, 2.3.1.85), encoded by L2BCV204_00105.
- H(+) + trans-Hex-2-enoyl-[acp] + NADPH <-> Hexanoyl-[acp] + NADP(+) in the intracellular. Hexanoyl-[acyl-carrier protein]:oxoacyl- and enoyl-reducing and thioester-hydrolysing) (EC 1.3.1.10, 2.3.1.85), encoded by L2BCV204_00105.
- CO(2) + 3-Oxooctanoyl-[acp] + holo-[acyl-carrier protein] <-> carboxyacetyl-[acyl-carrier protein] + Hexanoyl-[acp] in the intracellular. hexanoyl-[acyl-carrier protein]:malonyl-[acyl-carrier-protein] C-acyltransferase (decarboxylating) (EC 2.3.1.179, 2.3.1.180, 2.3.1.41, 2.3.1.85, 2.3.1.86), encoded by L2BCV204_00818.
- H(+) + NADH(2-) + trans-Hex-2-enoyl-[acp] <-> Hexanoyl-[acp] + NAD(+) in the intracellular. Hexanoyl-[acyl-carrier protein]:malonyl-CoA C-acyltransferase(decarboxylating, oxoacyl- and enoyl-reducing) (EC 1.3.1.9, 2.3.1.86), encoded by L2BCV204_00105.
- H(+) + NADH(2-) + trans-Tetradec-2-enoyl-[acp] <-> myristoyl-[acyl-carrier protein] + NAD(+) in the intracellular. Tetradecanoyl-[acyl-carrier protein]:malonyl-CoA C-acyltransferase(decarboxylating, oxoacyl- and enoyl-reducing) (EC 1.3.1.9, 2.3.1.86), encoded by L2BCV204_00105.
- H(+) + NADH(2-) + trans-Oct-2-enoyl-[acp] <-> NAD(+) + octanoyl-[acyl-carrier protein] in the intracellular. Octanoyl-[acyl-carrier protein]:malonyl-CoA C-acyltransferase(decarboxylating, oxoacyl- and enoyl-reducing) (EC 1.3.1.9, 2.3.1.86), encoded by L2BCV204_00105.
- H(+) + NADH(2-) + But-2-enoyl-[acyl-carrier protein] <-> Butyryl-[acp] + NAD(+) in the intracellular. Butyryl-[acyl-carrier protein]:malonyl-CoA C-acyltransferase(decarboxylating, oxoacyl- and enoyl-reducing) (EC 1.3.1.9, 2.3.1.86), encoded by L2BCV204_00105.
- CO(2) + 3-Oxohexanoyl-[acp] + holo-[acyl-carrier protein] <-> carboxyacetyl-[acyl-carrier protein] + Butyryl-[acp] in the intracellular. butyryl-[acyl-carrier protein]:malonyl-[acyl-carrier-protein] C-acyltransferase (decarboxylating) (EC 2.3.1.179, 2.3.1.180, 2.3.1.41, 2.3.1.85, 2.3.1.86), encoded by L2BCV204_00818.
- H(+) + But-2-enoyl-[acyl-carrier protein] + NADPH <-> Butyryl-[acp] + NADP(+) in the intracellular. Butyryl-[acyl-carrier protein]:malonyl-CoA C-acyltransferase(decarboxylating, oxoacyl- and enoyl-reducing and thioester-hydrolysing) (EC 1.3.1.10), encoded by L2BCV204_00105.
- CO(2) + 3-Oxodecanoyl-[acp] + holo-[acyl-carrier protein] <-> carboxyacetyl-[acyl-carrier protein] + octanoyl-[acyl-carrier protein] in the intracellular. Octanoyl-[acyl-carrier protein]:malonyl-[acyl-carrier-protein] C-acyltransferase (decarboxylating) (EC 2.3.1.179, 2.3.1.180, 2.3.1.41, 2.3.1.85, 2.3.1.86), encoded by L2BCV204_00818.
- CoA + carboxyacetyl-[acyl-carrier protein] <-> malonyl-CoA(5-) + holo-[acyl-carrier protein] in the intracellular. Malonyl-CoA:[acyl-carrier-protein] S-malonyltransferase (EC 2.3.1.0, 2.3.1.39, 2.3.1.85, 2.3.1.86), encoded by L2BCV204_00243.
- H(+) + malonyl-CoA(5-) + ADP + phosphate <-> acetyl-CoA(4-) + ATP + bicarbonate in the intracellular. Acetyl-CoA:carbon-dioxide ligase (ADP-forming) (EC 6.4.1.2), encoded by L2BCV204_00125 or L2BCV204_00126 or L2BCV204_00270 or L2BCV204_00298.